One subsystem of AGORA 1.03 Streptococcus pyogenes MGAS9429, a genome-scale metabolic model of Streptococcus pyogenes MGAS9429: 6 reactions and 11 genes.

1. (R)-3-Hydroxybutanoate:NAD+ oxidoreductase, EC 1.1.1.30
   (R)-3-hydroxybutyrate + NAD+ ⇌ acetoacetate + H+ + NADH  (cytosol)
   Genes: g.1107.peg.559

2. butyrate---acetoacetate CoA-transferase
   acetoacetate + Butanoyl-CoA ⇌ Acetoacetyl-CoA + butyrate  (cytosol)
   Genes: (g.1107.peg.823 or g.1107.peg.796) or (g.1107.peg.883 or g.1107.peg.732)

3. R R butanediol dehydrogenase, EC 1.1.1.4
   R R 2 3 Butanediol + NAD+ ⇌ (R)-Acetoin + H+ + NADH  (cytosol)
   Genes: g.1107.peg.1530

4. acetoin dehydrogenase, EC 1.1.1.303
   (R)-Acetoin + NAD+ → Diacetyl + H+ + NADH  (cytosol)
   Genes: g.1107.peg.1530

5. acetoin dehydrogenase complex
   (R)-Acetoin + CoA + NAD+ ⇌ acetaldehyde + Acetyl-CoA + H+ + NADH  (cytosol)
   Genes: g.1107.peg.1104 and g.1107.peg.1244 and g.1107.peg.1025 and g.1107.peg.1365

6. succinate-semialdehyde dehydrogenase (NAD), reversible
   H2O + NAD+ + Succinic semialdehyde ⇌ 2 H+ + NADH + Succinate  (cytosol)
   Genes: g.1107.peg.1772

Genes: g.1107.peg.1530, g.1107.peg.1104, g.1107.peg.1244, g.1107.peg.1025, g.1107.peg.1365, g.1107.peg.823, g.1107.peg.796, g.1107.peg.883, g.1107.peg.732, g.1107.peg.559, g.1107.peg.1772

Subsystem: Butanoate metabolism